Treponema pallidum subsp. pallidum str. Nichols SEED model (ModelSEED/ProjectNotebooks), a genome-scale metabolic model of Treponema pallidum subsp. pallidum str. Nichols: subsystems with one or two reactions

1. ATP:acetate phosphotransferase, EC 2.7.2.1
   ATP + Acetate + H+ <=> ADP + Acetylphosphate  (cytosol)
   Genes: peg.476
Subsystem: Fermentations: Mixed acid

1. Palmitate:CoA ligase (AMP-forming), EC 6.2.1.3
   ATP + CoA + H+ + Palmitate => PPi + AMP + Palmitoyl-CoA  (cytosol)
   Genes: peg.144
Subsystem: n-Phenylalkanoic acid degradation

1. 5-Formyltetrahydrofolate cyclo-ligase (ADP-forming), EC 6.3.3.2
   ATP + 5-Formyltetrahydrofolate => ADP + Phosphate + 5-10-Methenyltetrahydrofolate  (cytosol)
   Genes: peg.690
Subsystem: One-carbon metabolism by tetrahydropterines

1. UDP-N-acetylmuramoyl-L-alanyl-D-glutamate:meso-2,6-, EC 6.3.2.13
   ATP + meso-2,6-Diaminopimelate + UDP-N-acetylmuramoyl-L-alanyl-D-glutamate => ADP + Phosphate + H+ + UDP-N-acetylmuramoyl-L-alanyl-D-gamma-glutamyl-meso-2-6-diaminopimelate  (cytosol)
   Genes: peg.927
Subsystem: Methicillin resistance in Staphylococci

1. ATP:riboflavin 5'-phosphotransferase, EC 2.7.1.26
   ATP + Riboflavin <=> ADP + FMN  (cytosol)
   Genes: peg.882
2. ATP:FMN adenylyltransferase, EC 2.7.7.2
   ATP + FMN => PPi + FAD  (cytosol)
   Genes: peg.882
Subsystem: Riboflavin, FMN and FAD metabolism

1. CoA:apo-[acyl-carrier-protein] pantetheinephosphotransferase, EC 2.7.8.7
   CoA + apo-ACP <=> Adenosine 3-5-bisphosphate + ACP  (cytosol)
   Genes: peg.823
Subsystem: Fatty Acid Biosynthesis FASII

1. D-Ribose-5-phosphate ketol-isomerase, EC 5.3.1.6
   ribose-5-phosphate <=> D-Ribulose5-phosphate  (cytosol)
   Genes: peg.613
Subsystem: D-ribose utilization

1. (R)-Lactate:NAD+ oxidoreductase, EC 1.1.1.28
   NAD + D-Lactate <=> NADH + Pyruvate + H+  (cytosol)
   Genes: peg.36
Subsystem: Fermentations: Lactate

1. D-erythrose 4-phosphate:NAD+ oxidoreductase, EC 1.2.1.72
   H2O + NAD + D-Erythrose4-phosphate <=> NADH + 2 H+ + 4-Phosphoerythronate  (cytosol)
   Genes: peg.839
Subsystem: Pyridoxin (Vitamin B6) Biosynthesis

1. L-Lysine 2,3-aminomutase, EC 5.4.3.2
   L-Lysine <=> L-beta-Lysine  (cytosol)
   Genes: peg.120
Subsystem: Lysine degradation

1. Sedoheptulose 1,7-bisphosphate D-glyceraldehyde-3-phosphate-lyase, EC 4.1.2.13
   Sedoheptulose 1,7-bisphosphate <=> Glycerone-phosphate + D-Erythrose4-phosphate  (cytosol)
   Genes: peg.658
Subsystem: Calvin-Benson cycle

1. 5,10-Methenyltetrahydrofolate 5-hydrolase(decyclizing), EC 3.5.4.9
   H2O + 5-10-Methenyltetrahydrofolate <=> H+ + 10-Formyltetrahydrofolate  (cytosol)
   Genes: peg.728
Subsystem: Serine-glyoxylate cycle

1. acetyl-CoA:phosphate acetyltransferase, EC 2.3.1.8
   Phosphate + H+ + Propionyl-CoA <=> CoA + Propionyl phosphate  (cytosol)
   Genes: peg.93
Subsystem: Propanediol utilization

1. N-Acetylneuraminate pyruvate-lyase (pyruvate-phosphorylating), EC 2.5.1.56
   H2O + Phosphoenolpyruvate + N-Acetyl-D-mannosamine => Phosphate + H+ + Neu5Ac  (cytosol)
   Genes: peg.560
Subsystem: Sialic Acid Metabolism

1. ATP:D-ribose-5-phosphate pyrophosphotransferase, EC 2.7.6.1
   ATP + ribose-5-phosphate <=> AMP + PRPP  (cytosol)
   Genes: peg.294
Subsystem: De Novo Purine Biosynthesis

1. rxn05938, EC 1.2.7.1
   CO2 + Acetyl-CoA + H+ + Reducedferredoxin <=> CoA + Pyruvate + Oxidizedferredoxin  (cytosol)
   Genes: peg.933
Subsystem: Pyruvate:ferredoxin oxidoreductase

1. Uracil hydro-lyase (adding D-ribose 5-phosphate), EC 4.2.1.70
   Uracil + ribose-5-phosphate <=> H2O + Pseudouridine 5'-phosphate  (cytosol)
   Genes: (peg.338 and peg.459) or (peg.825)
Subsystem: tRNA processing

1. ATP:acetate phosphotransferase, EC 2.7.2.1
   ATP + H+ + Propionate <=> ADP + Propionyl phosphate  (cytosol)
   Genes: peg.476
Subsystem: Threonine anaerobic catabolism gene cluster

1. ATP:D-galactose 1-phosphotransferase, EC 2.7.1.6
   ATP + Galactose <=> ADP + D-Galactose 1-phosphate  (cytosol)
   Genes: peg.417
Subsystem: Lactose and Galactose Uptake and Utilization

1. D-Glyceraldehyde-3-phosphate ketol-isomerase, EC 5.3.1.1
   Glyceraldehyde3-phosphate <=> Glycerone-phosphate  (cytosol)
   Genes: peg.535
2. Acetyl-CoA:orthophosphate acetyltransferase, EC 2.3.1.8
   Phosphate + Acetyl-CoA + H+ <=> CoA + Acetylphosphate  (cytosol)
   Genes: peg.93
Subsystem: MLST

1. ATP:L-methione S-adenosyltransferase, EC 2.5.1.6
   H2O + ATP + L-Methionine => Phosphate + PPi + S-Adenosyl-L-methionine  (cytosol)
   Genes: peg.790
2. S-Adenosyl-L-homocysteine homocysteinylribohydrolase, EC 3.2.2.9
   H2O + S-Adenosyl-homocysteine <=> Adenine + S-Ribosylhomocysteine  (cytosol)
   Genes: peg.168
Subsystem: Methionine Biosynthesis

1. L-Glutamate:tRNA(Glu) ligase (AMP-forming), EC 6.1.1.17
   ATP + L-Glutamate + H+ + tRNA-Glu => PPi + AMP + L-Glutamyl-tRNA-Glu  (cytosol)
   Genes: peg.669
Subsystem: Glu-tRNA(Gln) transamidation

1. 2-Phosphoglycolate phosphohydrolase, EC 3.1.3.18
   H2O + 2-Phosphoglycolate => Phosphate + H+ + Glycolate  (cytosol)
   Genes: peg.156
Subsystem: Glycolate, glyoxylate interconversions

1. 4-Hydroxy-2-oxoglutarate glyoxylate-lyase, EC 4.1.3.16
   4-Hydroxy-2-oxoglutarate <=> Pyruvate + Glyoxalate  (cytosol)
   Genes: peg.566
Subsystem: Glyoxylate bypass

1. 6-Phospho-D-glucono-1,5-lactone lactonohydrolase, EC 3.1.1.31
   H2O + 6-phospho-D-glucono-1-5-lactone <=> H+ + 6-Phospho-D-gluconate  (cytosol)
   Genes: peg.477
Subsystem: Entner-Doudoroff Pathway

1. L-Glutamate racemase, EC 5.1.1.3
   L-Glutamate <=> D-Glutamate  (cytosol)
   Genes: peg.405
Subsystem: Glutamine, Glutamate, Aspartate and Asparagine Biosynthesis

1. Methylthioadenosine methylthioribohydrolase, EC 3.2.2.9
   H2O + 5-Methylthioadenosine <=> Adenine + 5-Methylthio-D-ribose  (cytosol)
   Genes: peg.168
Subsystem: Polyamine Metabolism

1. Biotin:CoA ligase (AMP-forming), EC 6.2.1.11
   PPi + Biotinyl-5-AMP => ATP + H+ + BIOT  (cytosol)
   Genes: peg.356
Subsystem: Biotin biosynthesis

1. L-Alanine racemase, EC 5.1.1.1
   L-Alanine <=> D-Alanine  (cytosol)
   Genes: peg.677
Subsystem: Alanine biosynthesis